# Biosynthesis of secondary metabolites - Thalassotalea psychrophila (part 3 of 3)
KEGG pathway tpsy01110
Organism: Thalassotalea psychrophila (Prokaryotes > Bacteria > other Gammaproteobacteria > Thalassotalea)
Projected from a reference pathway through KEGG orthologs, so not all of it need apply to this organism.
Only part of this genome's gene assignments is listed here.

## Further reactions
  Links Triacylglycerol and 1,2-Diacyl-sn-glycerol. Triacylglycerol + CoA <=> 1,2-Diacyl-sn-glycerol + Acyl-CoA (R02251, EC 2.3.1.20). Catalysed by wax synthase / diacylglycerol O-acyltransferase: RGQ13_09650, RGQ13_09725, RGQ13_09750.
  Phosphatidylcholine <=> (9Z,12Z,15Z)-Octadecatrienoic acid. Phosphatidylcholine + H2O <=> 1-Acyl-sn-glycero-3-phosphocholine + (9Z,12Z,15Z)-Octadecatrienoic acid (R07859, EC 3.1.1.4). Catalysed by phospholipase A1/A2: RGQ13_06085.
  Phosphatidylcholine <=> (9Z,12Z,15Z)-Octadecatrienoic acid. Phosphatidylcholine + H2O <=> 2-Acyl-sn-glycero-3-phosphocholine + (9Z,12Z,15Z)-Octadecatrienoic acid (R07860, EC 3.1.1.32). Catalysed by phospholipase A1/A2: RGQ13_06085.
  ADP <=> ATP. ATP + NDP <=> ADP + Nucleoside triphosphate (R00331, EC 2.7.4.6). Catalysed by nucleoside-diphosphate kinase: ndk (RGQ13_15845).
  L-Glutamate 5-semialdehyde <=> L-Glutamyl 5-phosphate. L-Glutamate 5-semialdehyde + Orthophosphate + NADP+ <=> L-Glutamyl 5-phosphate + NADPH + H+ (R03313, EC 1.2.1.41). Catalysed by glutamate-5-semialdehyde dehydrogenase: RGQ13_19490.
  N-Acetyl-L-glutamate 5-semialdehyde <=> N-Acetyl-L-glutamate 5-phosphate. N-Acetyl-L-glutamate 5-semialdehyde + Orthophosphate + NADP+ <=> N-Acetyl-L-glutamate 5-phosphate + NADPH + H+ (R03443, EC 1.2.1.38). Catalysed by N-acetyl-gamma-glutamyl-phosphate reductase: argC (RGQ13_18565).
  S-Adenosylmethioninamine + Putrescine <=> Spermidine. S-Adenosylmethioninamine + Putrescine <=> 5'-Methylthioadenosine + Spermidine (R01920, EC 2.5.1.16). Catalysed by spermidine synthase: RGQ13_19545.
  sn-Glycerol 3-phosphate <=> Glycerone phosphate. sn-Glycerol 3-phosphate + NAD+ <=> Glycerone phosphate + NADH + H+ (R00842, EC 1.1.1.94). Catalysed by glycerol-3-phosphate dehydrogenase (NAD(P)+): gpsA (RGQ13_00895).
  sn-Glycerol 3-phosphate <=> Glycerone phosphate. sn-Glycerol 3-phosphate + NADP+ <=> Glycerone phosphate + NADPH + H+ (R00844, EC 1.1.1.94). Catalysed by glycerol-3-phosphate dehydrogenase (NAD(P)+): gpsA.
  sn-Glycerol 3-phosphate <=> 1-Acyl-sn-glycerol 3-phosphate. sn-Glycerol 3-phosphate + Acyl-CoA <=> 1-Acyl-sn-glycerol 3-phosphate + CoA (R00851, EC 2.3.1.15). Catalysed by glycerol-3-phosphate O-acyltransferase: plsB (RGQ13_17890).
  sn-Glycerol 3-phosphate <=> 1-Acyl-sn-glycerol 3-phosphate. Acyl phosphate + sn-Glycerol 3-phosphate <=> 1-Acyl-sn-glycerol 3-phosphate + Orthophosphate (R12241, EC 2.3.1.275). Catalysed by acyl phosphate:glycerol-3-phosphate acyltransferase: plsY (RGQ13_03755).
  D-Ribulose 5-phosphate <=> D-Xylulose 5-phosphate (R01529, EC 5.1.3.1). Catalysed by ribulose-phosphate 3-epimerase: rpe (RGQ13_18350).
  2-Polyprenyl-6-methoxyphenol <=> 2-Polyprenyl-6-methoxy-1,4-benzoquinone. 2-Polyprenyl-6-methoxyphenol + Oxygen <=> 2-Polyprenyl-6-methoxy-1,4-benzoquinone + H2O (R08773, EC 1.14.13.-). Catalysed by 2-octaprenyl-6-methoxyphenol hydroxylase: ubiH.
  2-Polyprenyl-6-methoxy-1,4-benzoquinone <=> 2-Polyprenyl-3-methyl-6-methoxy-1,4-benzoquinone. 2-Polyprenyl-6-methoxy-1,4-benzoquinone + S-Adenosyl-L-methionine <=> 2-Polyprenyl-3-methyl-6-methoxy-1,4-benzoquinone + S-Adenosyl-L-homocysteine (R08774). Catalysed by demethylmenaquinone methyltransferase / 2-methoxy-6-polyprenyl-1,4-benzoquinol methylase: ubiE.
  2-Polyprenyl-3-methyl-6-methoxy-1,4-benzoquinone <=> 2-Polyprenyl-3-methyl-5-hydroxy-6-methoxy-1,4-benzoquinone. 2-Polyprenyl-3-methyl-6-methoxy-1,4-benzoquinone + Reduced acceptor + Oxygen <=> 2-Polyprenyl-3-methyl-5-hydroxy-6-methoxy-1,4-benzoquinone + Acceptor + H2O (R08775, EC 1.14.13.-). Catalysed by 3-demethoxyubiquinol 3-hydroxylase: RGQ13_13195.
  D-Fructose 6-phosphate <=> D-Fructose 1,6-bisphosphate. ATP + D-Fructose 6-phosphate <=> ADP + D-Fructose 1,6-bisphosphate (R00756, EC 2.7.1.11). Catalysed by 6-phosphofructokinase 1: RGQ13_09975.
  D-Fructose 1,6-bisphosphate <=> Glycerone phosphate + D-Glyceraldehyde 3-phosphate (R01068, EC 4.1.2.13). Catalysed by fructose-bisphosphate aldolase, class II: fba (RGQ13_13480).
  D-Glyceraldehyde 3-phosphate <=> Glycerone phosphate (R01015, EC 5.3.1.1). Catalysed by triosephosphate isomerase (TIM): tpiA (RGQ13_12335).
  D-Glyceraldehyde 3-phosphate <=> 3-Phospho-D-glyceroyl phosphate. D-Glyceraldehyde 3-phosphate + Orthophosphate + NAD+ <=> 3-Phospho-D-glyceroyl phosphate + NADH + H+ (R01061, EC 1.2.1.12). Catalysed by glyceraldehyde 3-phosphate dehydrogenase (phosphorylating): gap (RGQ13_10015), RGQ13_10030.
  D-Glyceraldehyde 3-phosphate + D-Fructose 6-phosphate <=> D-Erythrose 4-phosphate + D-Xylulose 5-phosphate. D-Fructose 6-phosphate + D-Glyceraldehyde 3-phosphate <=> D-Erythrose 4-phosphate + D-Xylulose 5-phosphate (R01067, EC 2.2.1.1). Catalysed by transketolase: tkt (RGQ13_02985), tkt (RGQ13_13465).
  D-Glyceraldehyde 3-phosphate + Sedoheptulose 7-phosphate <=> D-Xylulose 5-phosphate + D-Ribose 5-phosphate. Sedoheptulose 7-phosphate + D-Glyceraldehyde 3-phosphate <=> D-Ribose 5-phosphate + D-Xylulose 5-phosphate (R01641, EC 2.2.1.1). Catalysed by transketolase: tkt.
  D-Ribose 5-phosphate <=> 5-Phospho-alpha-D-ribose 1-diphosphate. ATP + D-Ribose 5-phosphate <=> AMP + 5-Phospho-alpha-D-ribose 1-diphosphate (R01049, EC 2.7.6.1). Catalysed by ribose-phosphate pyrophosphokinase: RGQ13_12750.
  D-Ribose 5-phosphate <=> D-Ribulose 5-phosphate (R01056, EC 5.3.1.6). Catalysed by ribose 5-phosphate isomerase A: rpiA (RGQ13_04460).
  D-Glyceraldehyde 3-phosphate + Sedoheptulose 7-phosphate <=> D-Erythrose 4-phosphate + D-Fructose 6-phosphate. Sedoheptulose 7-phosphate + D-Glyceraldehyde 3-phosphate <=> D-Erythrose 4-phosphate + D-Fructose 6-phosphate (R08575, EC 2.2.1.2). Catalysed by transaldolase: tal (RGQ13_15420).
  D-Fructose 6-phosphate <=> D-Fructose 1,6-bisphosphate. D-Fructose 1,6-bisphosphate + H2O <=> D-Fructose 6-phosphate + Orthophosphate (R00762, EC 3.1.3.11). Catalysed by fructose-1,6-bisphosphatase I: RGQ13_16380.
  2-Oxoadipate <=> Glutaryl-CoA. 2-Oxoadipate + CoA + NAD+ <=> Glutaryl-CoA + CO2 + NADH + H+ (R01933, EC 1.2.1.-). Catalysed by dihydrolipoyl dehydrogenase: lpdA; 2-oxoglutarate dehydrogenase E2 component (dihydrolipoamide succinyltransferase): odhB.
  Glutaryl-CoA <=> Crotonoyl-CoA. Glutaryl-CoA + Electron-transferring flavoprotein <=> Crotonoyl-CoA + Reduced electron-transferring flavoprotein + CO2 (R02488, EC 1.3.8.6). Catalysed by glutaryl-CoA dehydrogenase: RGQ13_04360, RGQ13_19230.
  N6-(L-1,3-Dicarboxypropyl)-L-lysine <=> L-Lysine. N6-(L-1,3-Dicarboxypropyl)-L-lysine + NAD+ + H2O <=> L-Lysine + 2-Oxoglutarate + NADH + H+ (R00715, EC 1.5.1.7). Catalysed by saccharopine dehydrogenase (NAD+, L-lysine forming): RGQ13_04340.
  Indole <=> L-Tryptophan. L-Serine + Indole <=> L-Tryptophan + H2O (R00674, EC 4.2.1.20). Catalysed by tryptophan synthase alpha chain: trpA; tryptophan synthase beta chain: trpB.
  Agmatine <=> Putrescine. Agmatine + H2O <=> Putrescine + Urea (R01157, EC 3.5.3.11). Catalysed by agmatinase: speB (RGQ13_18430).
  Prephenate <=> 3-(4-Hydroxyphenyl)pyruvate. Prephenate + NAD+ <=> 3-(4-Hydroxyphenyl)pyruvate + CO2 + NADH + H+ (R01728, EC 1.3.1.12). Catalysed by chorismate mutase / prephenate dehydrogenase: tyrA.
  Isocitrate <=> 2-Oxoglutarate. Isocitrate + NAD+ <=> 2-Oxoglutarate + CO2 + NADH + H+ (R00709, EC 1.1.1.41). Catalysed by isocitrate dehydrogenase (NAD+): RGQ13_06960.
  Isocitrate <=> Oxalosuccinate. Isocitrate + NADP+ <=> Oxalosuccinate + NADPH + H+ (R01899, EC 1.1.1.42). Catalysed by isocitrate dehydrogenase: RGQ13_10625.
  Oxalosuccinate <=> 2-Oxoglutarate. Oxalosuccinate <=> 2-Oxoglutarate + CO2 (R00268, EC 1.1.1.42). Catalysed by isocitrate dehydrogenase: RGQ13_10625.
  (S)-Malate <=> Fumarate. (S)-Malate <=> Fumarate + H2O (R01082, EC 4.2.1.2). Catalysed by fumarate hydratase, class I: RGQ13_12665.
  D-Glucose 1-phosphate <=> alpha-D-Glucose 6-phosphate (R00959, EC 5.4.2.2). Catalysed by phosphoglucomutase: pgm (RGQ13_11145).
  alpha-D-Glucose 6-phosphate <=> beta-D-Glucose 6-phosphate (R02739, EC 5.1.3.15, 5.3.1.9). Catalysed by glucose-6-phosphate 1-epimerase: RGQ13_04870; glucose-6-phosphate isomerase: pgi (RGQ13_02980), pgi (RGQ13_13130), pgi (RGQ13_14265).
  beta-D-Glucose 6-phosphate <=> D-Glucono-1,5-lactone 6-phosphate. beta-D-Glucose 6-phosphate + NADP+ <=> D-Glucono-1,5-lactone 6-phosphate + NADPH + H+ (R02736, EC 1.1.1.363, 1.1.1.49). Catalysed by glucose-6-phosphate 1-dehydrogenase: zwf (RGQ13_09990).
  D-Glucono-1,5-lactone 6-phosphate <=> 6-Phospho-D-gluconate. D-Glucono-1,5-lactone 6-phosphate + H2O <=> 6-Phospho-D-gluconate (R02035, EC 3.1.1.31). Catalysed by 6-phosphogluconolactonase: pgl (RGQ13_09995).
  6-Phospho-D-gluconate <=> D-Ribulose 5-phosphate. 6-Phospho-D-gluconate + NADP+ <=> D-Ribulose 5-phosphate + CO2 + NADPH + H+ (R01528, EC 1.1.1.44). Catalysed by 6-phosphogluconate dehydrogenase: gndA (RGQ13_10020).
  6-Phospho-D-gluconate <=> D-Ribulose 5-phosphate. 6-Phospho-D-gluconate + NAD+ <=> D-Ribulose 5-phosphate + CO2 + NADH + H+ (R10221, EC 1.1.1.343). Catalysed by 6-phosphogluconate dehydrogenase: gndA.
  beta-D-Glucose 6-phosphate <=> D-Glucono-1,5-lactone 6-phosphate. beta-D-Glucose 6-phosphate + NAD+ <=> D-Glucono-1,5-lactone 6-phosphate + NADH + H+ (R10907, EC 1.1.1.363). Catalysed by glucose-6-phosphate 1-dehydrogenase: zwf.
  alpha-D-Glucose 6-phosphate <=> beta-D-Fructose 6-phosphate (R02740, EC 5.3.1.9). Catalysed by glucose-6-phosphate isomerase: pgi.
  alpha-D-Glucose 6-phosphate <=> D-Fructose 6-phosphate (R13199, EC 5.3.1.9). Catalysed by glucose-6-phosphate isomerase: pgi.
  D-Glucose 1-phosphate <=> D-Glucose 6-phosphate (R08639, EC 5.4.2.2). Catalysed by phosphoglucomutase: pgm.
  D-Glucose 6-phosphate <=> D-Glucose. ATP + D-Glucose <=> ADP + D-Glucose 6-phosphate (R00299, EC 2.7.1.2). Catalysed by glucokinase: RGQ13_10005.
  D-Glucose 6-phosphate <=> D-Fructose 6-phosphate (R00771, EC 5.3.1.9). Catalysed by glucose-6-phosphate isomerase: pgi.
  1D-myo-Inositol 3-phosphate <=> myo-Inositol. 1D-myo-Inositol 3-phosphate + H2O <=> myo-Inositol + Orthophosphate (R01187, EC 3.1.3.25). Catalysed by myo-inositol-1(or 4)-monophosphatase: suhB (RGQ13_14940).
  Starch <=> D-Glucose 1-phosphate. Starch + Orthophosphate <=> Amylose + D-Glucose 1-phosphate (R02111, EC 2.4.1.1). Catalysed by glycogen phosphorylase: RGQ13_19650; 4-alpha-glucanotransferase: malQ (RGQ13_19635); pullulanase: pulA (RGQ13_19570), RGQ13_19575.
  L-Homoserine <=> O-Succinyl-L-homoserine. Succinyl-CoA + L-Homoserine <=> CoA + O-Succinyl-L-homoserine (R01777, EC 2.3.1.46). Catalysed by homoserine O-succinyltransferase/O-acetyltransferase: metA (RGQ13_15070).
  O-Succinyl-L-homoserine <=> Succinate + L-Cystathionine. O-Succinyl-L-homoserine + L-Cysteine <=> L-Cystathionine + Succinate (R03260, EC 2.5.1.48). Catalysed by cystathionine gamma-synthase: metB (RGQ13_18640).
  Succinate <=> Succinyl-CoA. ATP + Succinate + CoA <=> ADP + Orthophosphate + Succinyl-CoA (R00405, EC 6.2.1.5). Catalysed by succinyl-CoA synthetase alpha subunit: sucD (RGQ13_11215); succinyl-CoA synthetase beta subunit: sucC (RGQ13_11220).
  Succinate <=> Fumarate. Quinone + Succinate <=> Hydroquinone + Fumarate (R02164, EC 1.3.5.1). Catalysed by succinate dehydrogenase flavoprotein subunit: sdhA (RGQ13_11245); succinate dehydrogenase iron-sulfur subunit: RGQ13_11240; succinate dehydrogenase cytochrome b subunit: sdhC (RGQ13_11255); succinate dehydrogenase membrane anchor subunit: sdhD (RGQ13_11250).
  L-Threonine <=> Glycine. L-Threonine <=> Glycine + Acetaldehyde (R00751, EC 4.1.2.48). Catalysed by threonine aldolase: ltaE (RGQ13_11510).
  L-Threonine <=> 2-Oxobutanoate. L-Threonine <=> 2-Oxobutanoate + Ammonia (R00996, EC 4.3.1.19). Catalysed by threonine dehydratase: ilvA.
  Fe-coproporphyrin III <=> Coproporphyrin III. Fe-coproporphyrin III + 2 H+ <=> Coproporphyrin III + Fe2+ (R11329, EC 4.99.1.9). Catalysed by protoporphyrin/coproporphyrin ferrochelatase: hemH.
  Aminofructose 6-phosphate <=> Iminoerythrose 4-phosphate. Aminofructose 6-phosphate + D-Ribose 5-phosphate <=> Iminoerythrose 4-phosphate + Sedoheptulose 7-phosphate (R06590, EC 2.2.1.1). Catalysed by transketolase: tkt.
  AMP <=> ADP. ATP + AMP <=> 2 ADP (R00127, EC 2.7.4.3). Catalysed by adenylate kinase: adk (RGQ13_05995).
  IMP <=> 1-(5'-Phosphoribosyl)-5-formamido-4-imidazolecarboxamide. IMP + H2O <=> 1-(5'-Phosphoribosyl)-5-formamido-4-imidazolecarboxamide (R01127, EC 3.5.4.10). Catalysed by phosphoribosylaminoimidazolecarboxamide formyltransferase / IMP cyclohydrolase: purH (RGQ13_01840).
  IMP <=> Xanthosine 5'-phosphate. IMP + NAD+ + H2O <=> Xanthosine 5'-phosphate + NADH + H+ (R01130, EC 1.1.1.205). Catalysed by IMP dehydrogenase: guaB (RGQ13_15885).
  Xanthosine 5'-phosphate <=> Xanthine. Xanthosine 5'-phosphate + Diphosphate <=> Xanthine + 5-Phospho-alpha-D-ribose 1-diphosphate (R02142, EC 2.4.2.8). Catalysed by hypoxanthine phosphoribosyltransferase: hpt (RGQ13_01150), hpt (RGQ13_01630).
  Xanthosine 5'-phosphate <=> Xanthosine. Xanthosine 5'-phosphate + H2O <=> Xanthosine + Orthophosphate (R02719, EC 3.1.3.5). Catalysed by 5'/3'-nucleotidase: surE (RGQ13_15185).
  Xanthosine <=> Xanthine. Xanthosine + Orthophosphate <=> Xanthine + alpha-D-Ribose 1-phosphate (R02297, EC 2.4.2.1). Catalysed by purine-nucleoside phosphorylase: deoD (RGQ13_10795).
  L-Asparagine <=> L-Aspartate. L-Asparagine + H2O <=> L-Aspartate + Ammonia (R00485, EC 3.5.1.1). Catalysed by L-asparaginase: RGQ13_19485.
  Sulfate <=> Adenylyl sulfate. ATP + Sulfate <=> Diphosphate + Adenylyl sulfate (R00529, EC 2.7.7.4). Catalysed by sulfate adenylyltransferase subunit 1: cysN (RGQ13_13975); sulfate adenylyltransferase subunit 2: cysD (RGQ13_13980).
  L-Asparagine <=> L-Aspartate. ATP + L-Aspartate + L-Glutamine + H2O <=> AMP + Diphosphate + L-Asparagine + L-Glutamate (R00578, EC 6.3.5.4). Catalysed by asparagine synthase (glutamine-hydrolysing): asnB (RGQ13_00810), asnB (RGQ13_07135).
  N-Acetylornithine <=> L-Ornithine. N-Acetylornithine + H2O <=> Acetate + L-Ornithine (R00669, EC 3.5.1.16). Catalysed by acetylornithine deacetylase: argE (RGQ13_18570).
  Ethanol <=> Acetaldehyde. Ethanol + NAD+ <=> Acetaldehyde + NADH + H+ (R00754, EC 1.1.1.1). Catalysed by S-(hydroxymethyl)glutathione dehydrogenase / alcohol dehydrogenase: RGQ13_05215.
  5-Phosphoribosylamine <=> 5-Phospho-alpha-D-ribose 1-diphosphate. 5-Phosphoribosylamine + Diphosphate + L-Glutamate <=> L-Glutamine + 5-Phospho-alpha-D-ribose 1-diphosphate + H2O (R01072, EC 2.4.2.14). Catalysed by amidophosphoribosyltransferase: purF (RGQ13_05785).
  L-Leucine <=> 4-Methyl-2-oxopentanoate. L-Leucine + H2O + NAD+ <=> 4-Methyl-2-oxopentanoate + Ammonia + NADH + H+ (R01088, EC 1.4.1.9). Catalysed by leucine dehydrogenase: RGQ13_10670.
  L-Leucine <=> 4-Methyl-2-oxopentanoate. L-Leucine + 2-Oxoglutarate <=> 4-Methyl-2-oxopentanoate + L-Glutamate (R01090, EC 2.6.1.42). Catalysed by branched-chain amino acid aminotransferase: RGQ13_01445, RGQ13_19465.
  Butanoyl-CoA <=> Crotonoyl-CoA. Butanoyl-CoA + NAD+ <=> Crotonoyl-CoA + NADH + H+ (R01171, EC 1.3.1.44). Catalysed by enoyl-[acyl-carrier protein] reductase / trans-2-enoyl-CoA reductase (NAD+): RGQ13_05120.
  Butanoyl-CoA <=> Crotonoyl-CoA. Butanoyl-CoA + FAD <=> FADH2 + Crotonoyl-CoA (R01175, EC 1.3.8.1, 1.3.8.7). Catalysed by butyryl-CoA dehydrogenase: RGQ13_06245; acyl-CoA dehydrogenase: RGQ13_06285, RGQ13_09540.
  alpha-D-Glucose <=> beta-D-Glucose (R01602, EC 5.1.3.3). Catalysed by aldose 1-epimerase: RGQ13_16895.
  beta-D-Glucose <=> beta-D-Glucose 6-phosphate. ATP + beta-D-Glucose <=> ADP + beta-D-Glucose 6-phosphate (R01600, EC 2.7.1.2). Catalysed by glucokinase: RGQ13_10005.
  Apo-[acyl-carrier protein] <=> Acyl-carrier protein. CoA + Apo-[acyl-carrier protein] <=> Adenosine 3',5'-bisphosphate + Acyl-carrier protein (R01625, EC 2.7.8.7). Catalysed by holo-[acyl-carrier protein] synthase: acpS (RGQ13_15260).
  alpha-D-Glucose <=> alpha-D-Glucose 6-phosphate. ATP + alpha-D-Glucose <=> ADP + alpha-D-Glucose 6-phosphate (R01786, EC 2.7.1.2). Catalysed by glucokinase: RGQ13_10005.
  (S)-3-Hydroxybutanoyl-CoA <=> Acetoacetyl-CoA. (S)-3-Hydroxybutanoyl-CoA + NAD+ <=> Acetoacetyl-CoA + NADH + H+ (R01975, EC 1.1.1.35). Catalysed by 3-hydroxyacyl-CoA dehydrogenase / enoyl-CoA hydratase / 3-hydroxybutyryl-CoA epimerase: fadJ (RGQ13_14205); 3-hydroxyacyl-CoA dehydrogenase / enoyl-CoA hydratase / 3-hydroxybutyryl-CoA epimerase / enoyl-CoA isomerase: fadB (RGQ13_16445).
  N-Acetylornithine <=> N-Acetyl-L-glutamate 5-semialdehyde. N-Acetylornithine + 2-Oxoglutarate <=> N-Acetyl-L-glutamate 5-semialdehyde + L-Glutamate (R02283, EC 2.6.1.11). Catalysed by acetylornithine/N-succinyldiaminopimelate aminotransferase: RGQ13_17135.
  Prunasin <=> Mandelonitrile. Prunasin + H2O <=> Mandelonitrile + D-Glucose (R02558, EC 3.2.1.21). Catalysed by beta-glucosidase: RGQ13_00400, RGQ13_03545, RGQ13_03580, RGQ13_15630, bglX, RGQ13_16765; beta-glucosidase: RGQ13_15640.
  Long-chain alcohol <=> Wax ester. Long-chain acyl-CoA + Long-chain alcohol <=> CoA + Wax ester (R13459, EC 2.3.1.75). Catalysed by wax synthase / diacylglycerol O-acyltransferase: RGQ13_09650, RGQ13_09725, RGQ13_09750.
  Prunasin <=> Amygdalin. Prunasin + D-Glucose <=> Amygdalin + H2O (R02985, EC 3.2.1.21). Catalysed by beta-glucosidase: RGQ13_00400, RGQ13_03545, RGQ13_03580, RGQ13_15630, bglX, RGQ13_16765; beta-glucosidase: RGQ13_15640.
  (S)-3-Hydroxybutanoyl-CoA <=> Crotonoyl-CoA. (S)-3-Hydroxybutanoyl-CoA <=> Crotonoyl-CoA + H2O (R03026, EC 4.2.1.17). Catalysed by 3-hydroxyacyl-CoA dehydrogenase / enoyl-CoA hydratase / 3-hydroxybutyryl-CoA epimerase: fadJ; 3-hydroxyacyl-CoA dehydrogenase / enoyl-CoA hydratase / 3-hydroxybutyryl-CoA epimerase / enoyl-CoA isomerase: fadB.
  (S)-2-Methylbutanoyl-CoA <=> 2-Methylbut-2-enoyl-CoA. (S)-2-Methylbutanoyl-CoA + Acceptor <=> 2-Methylbut-2-enoyl-CoA + Reduced acceptor (R03172, EC 1.3.8.1, 1.3.8.7). Catalysed by butyryl-CoA dehydrogenase: RGQ13_06245; acyl-CoA dehydrogenase: RGQ13_06285, RGQ13_09540.
  Links (S)-2-Methylbutanoyl-CoA and CoA. (S)-2-Methylbutanoyl-CoA + Enzyme N6-(dihydrolipoyl)lysine <=> CoA + [Dihydrolipoyllysine-residue (2-methylpropanoyl)transferase] S-(2-methylbutanoyl)dihydrolipoyllysine (R03174, EC 2.3.1.168). Catalysed by 2-oxoisovalerate dehydrogenase E2 component (dihydrolipoyl transacylase): RGQ13_08405, RGQ13_11115.
  5-Phosphoribosylamine <=> 5'-Phosphoribosylglycinamide. ATP + 5-Phosphoribosylamine + Glycine <=> ADP + Orthophosphate + 5'-Phosphoribosylglycinamide (R04144, EC 6.3.4.13). Catalysed by phosphoribosylamine---glycine ligase: purD (RGQ13_01850).
  5'-Phosphoribosylglycinamide <=> 5'-Phosphoribosyl-N-formylglycinamide. 10-Formyltetrahydrofolate + 5'-Phosphoribosylglycinamide <=> Tetrahydrofolate + 5'-Phosphoribosyl-N-formylglycinamide (R04325, EC 2.1.2.2). Catalysed by phosphoribosylglycinamide formyltransferase 1: purN (RGQ13_07855).
  5'-Phosphoribosyl-N-formylglycinamide <=> 2-(Formamido)-N1-(5'-phosphoribosyl)acetamidine. ATP + 5'-Phosphoribosyl-N-formylglycinamide + L-Glutamine + H2O <=> ADP + Orthophosphate + 2-(Formamido)-N1-(5'-phosphoribosyl)acetamidine + L-Glutamate (R04463, EC 6.3.5.3). Catalysed by phosphoribosylformylglycinamidine synthase: purL (RGQ13_04265).
  2-(Formamido)-N1-(5'-phosphoribosyl)acetamidine <=> Aminoimidazole ribotide. ATP + 2-(Formamido)-N1-(5'-phosphoribosyl)acetamidine <=> ADP + Orthophosphate + Aminoimidazole ribotide (R04208, EC 6.3.3.1). Catalysed by phosphoribosylformylglycinamidine cyclo-ligase: purM (RGQ13_07860).
  5-Carboxyamino-1-(5-phospho-D-ribosyl)imidazole <=> 1-(5-Phospho-D-ribosyl)-5-amino-4-imidazolecarboxylate (R07405, EC 5.4.99.18). Catalysed by 5-(carboxyamino)imidazole ribonucleotide mutase: purE (RGQ13_00100).
  1-(5-Phospho-D-ribosyl)-5-amino-4-imidazolecarboxylate <=> 1-(5'-Phosphoribosyl)-5-amino-4-(N-succinocarboxamide)-imidazole. ATP + 1-(5-Phospho-D-ribosyl)-5-amino-4-imidazolecarboxylate + L-Aspartate <=> ADP + Orthophosphate + 1-(5'-Phosphoribosyl)-5-amino-4-(N-succinocarboxamide)-imidazole (R04591, EC 6.3.2.6). Catalysed by phosphoribosylaminoimidazole-succinocarboxamide synthase: RGQ13_08780.
  1-(5'-Phosphoribosyl)-5-amino-4-(N-succinocarboxamide)-imidazole <=> 1-(5'-Phosphoribosyl)-5-amino-4-imidazolecarboxamide. 1-(5'-Phosphoribosyl)-5-amino-4-(N-succinocarboxamide)-imidazole <=> Fumarate + 1-(5'-Phosphoribosyl)-5-amino-4-imidazolecarboxamide (R04559, EC 4.3.2.2). Catalysed by adenylosuccinate lyase: purB (RGQ13_10650).
  1-(5'-Phosphoribosyl)-5-amino-4-imidazolecarboxamide <=> 1-(5'-Phosphoribosyl)-5-formamido-4-imidazolecarboxamide. 10-Formyltetrahydrofolate + 1-(5'-Phosphoribosyl)-5-amino-4-imidazolecarboxamide <=> Tetrahydrofolate + 1-(5'-Phosphoribosyl)-5-formamido-4-imidazolecarboxamide (R04560, EC 2.1.2.3). Catalysed by phosphoribosylaminoimidazolecarboxamide formyltransferase / IMP cyclohydrolase: purH.
  (2S,3S)-3-Hydroxy-2-methylbutanoyl-CoA <=> 2-Methylacetoacetyl-CoA. (2S,3S)-3-Hydroxy-2-methylbutanoyl-CoA + NAD+ <=> 2-Methylacetoacetyl-CoA + NADH + H+ (R04203, EC 1.1.1.35). Catalysed by 3-hydroxyacyl-CoA dehydrogenase / enoyl-CoA hydratase / 3-hydroxybutyryl-CoA epimerase: fadJ; 3-hydroxyacyl-CoA dehydrogenase / enoyl-CoA hydratase / 3-hydroxybutyryl-CoA epimerase / enoyl-CoA isomerase: fadB.
  (2S,3S)-3-Hydroxy-2-methylbutanoyl-CoA <=> 2-Methylbut-2-enoyl-CoA. (2S,3S)-3-Hydroxy-2-methylbutanoyl-CoA <=> 2-Methylbut-2-enoyl-CoA + H2O (R04204, EC 4.2.1.17). Catalysed by 3-hydroxyacyl-CoA dehydrogenase / enoyl-CoA hydratase / 3-hydroxybutyryl-CoA epimerase: fadJ; 3-hydroxyacyl-CoA dehydrogenase / enoyl-CoA hydratase / 3-hydroxybutyryl-CoA epimerase / enoyl-CoA isomerase: fadB.
  2-Octaprenyl-6-methoxy-1,4-benzoquinone <=> 2-Octaprenyl-3-methyl-6-methoxy-1,4-benzoquinone. 2-Octaprenyl-6-methoxy-1,4-benzoquinone + S-Adenosyl-L-methionine <=> 2-Octaprenyl-3-methyl-6-methoxy-1,4-benzoquinone + S-Adenosyl-L-homocysteine (R04990). Catalysed by demethylmenaquinone methyltransferase / 2-methoxy-6-polyprenyl-1,4-benzoquinol methylase: ubiE.
  2-Octaprenyl-3-methyl-5-hydroxy-6-methoxy-1,4-benzoquinone <=> Ubiquinone-8. 2-Octaprenyl-3-methyl-5-hydroxy-6-methoxy-1,4-benzoquinone + S-Adenosyl-L-methionine <=> Ubiquinone-8 + S-Adenosyl-L-homocysteine (R05614, EC 2.1.1.64). Catalysed by 2-polyprenyl-6-hydroxyphenyl methylase / 3-demethylubiquinone-9 3-methyltransferase: ubiG.
  UDP-glucose <=> D-Glucose 1-phosphate. UTP + D-Glucose 1-phosphate <=> Diphosphate + UDP-glucose (R00289, EC 2.7.7.9). Catalysed by UTP--glucose-1-phosphate uridylyltransferase: galU (RGQ13_05950).
  Sucrose <=> D-Fructose. Sucrose + H2O <=> D-Fructose + D-Glucose (R00801, EC 3.2.1.20). Catalysed by alpha-glucosidase: RGQ13_19565.
  (S)-3-Methyl-2-oxopentanoic acid + Enzyme N6-(lipoyl)lysine <=> [Dihydrolipoyllysine-residue (2-methylpropanoyl)transferase] S-(2-methylbutanoyl)dihydrolipoyllysine + CO2 (R04225, EC 1.2.4.4). Catalysed by 2-oxoisovalerate dehydrogenase E1 component subunit alpha: RGQ13_08395, RGQ13_11125; 2-oxoisovalerate dehydrogenase E1 component subunit beta: RGQ13_08400, RGQ13_11120; 2-oxoisovalerate dehydrogenase E1 component: RGQ13_04365.
  Enzyme N6-(dihydrolipoyl)lysine + NAD+ <=> Enzyme N6-(lipoyl)lysine + NADH + H+ (R07618, EC 1.8.1.4). Catalysed by dihydrolipoyl dehydrogenase: lpdA.

## Other genes on the map
  glpE (RGQ13_17760): (GenBank) thiosulfate sulfurtransferase GlpE [K02439; EC 2.8.1.1]
  plsX (RGQ13_11985): (GenBank) phosphate acyltransferase PlsX [K03621; EC 2.3.1.274]

## Modules complete in this genome
  Valine/isoleucine biosynthesis, pyruvate => valine / 2-oxobutanoate => isoleucine (M00019)
  Cysteine biosynthesis, serine => cysteine (M00021)
  Shikimate pathway, phosphoenolpyruvate + erythrose-4P => chorismate (M00022)
  Tryptophan biosynthesis, chorismate => tryptophan (M00023)
  Riboflavin biosynthesis, plants and bacteria, GTP => riboflavin/FMN/FAD (M00125)
  Histidine biosynthesis, PRPP => histidine (M00026)
  Ubiquinone biosynthesis, prokaryotes, chorismate (+ polyprenyl-PP) => ubiquinol (M00117)
  Threonine biosynthesis, aspartate => homoserine => threonine (M00018)
  Heme biosynthesis, plants and bacteria, glutamate => heme (M00121)
  Leucine biosynthesis, 2-oxoisovalerate => 2-oxoisocaproate (M00432)
  Siroheme biosynthesis, glutamyl-tRNA => siroheme (M00846)
  dTDP-L-Rha biosynthesis, Glc-1P => dTDP-L-Rha (M00793)
